# Cardiolipin Biosynthesis CL(a-15:0/a-21:0/i-21:0/24:0) (SMP0423851)

Organism: Mus musculus
Category: Metabolite Pathway / Metabolic

## Summary
Cardiolipin (CL) is an important component of the inner mitochondrial membrane where it constitutes about 20% of the total lipid composition. It is essential for the optimal function of numerous enzymes that are involved in mitochondrial energy metabolism (Wikipedia). Cardiolipin biosynthesis occurs mainly in the mitochondria, but there also exists an alternative synthesis route for CDP-diacylglycerol that takes place in the endoplasmic reticulum. This second route may supplement this pathway. All membrane-localized enzymes are coloured dark green in the image. First, dihydroxyacetone phosphate (or glycerone phosphate) from glycolysis is used by the cytosolic enzyme glycerol-3-phosphate dehydrogenase [NAD(+)] to synthesize sn-glycerol 3-phosphate. Second, the mitochondrial outer membrane enzyme glycerol-3-phosphate acyltransferase esterifies an acyl-group to the sn-1 position of sn-glycerol 3-phosphate to form 1-acyl-sn-glycerol 3-phosphate (lysophosphatidic acid or LPA). Third, the enzyme 1-acyl-sn-glycerol-3-phosphate acyltransferase converts LPA into phosphatidic acid (PA or 1,2-diacyl-sn-glycerol 3-phosphate) by esterifying an acyl-group to the sn-2 position of the glycerol backbone. PA is then transferred to the inner mitochondrial membrane to continue cardiolipin synthesis. Fourth, magnesium-dependent phosphatidate cytidylyltransferase catalyzes the conversion of PA into CDP-diacylglycerol. Fifth, CDP-diacylglycerol--glycerol-3-phosphate 3-phosphatidyltransferase synthesizes phosphatidylglycerophosphate (PGP). Sixth, phosphatidylglycerophosphatase and protein-tyrosine phosphatase dephosphorylates PGP to form phosphatidylglycerol (PG). Last, cardiolipin synthase catalyzes the synthesis of cardiolipin by transferring a phosphatidyl group from a second CDP-diacylglycerol to PG. It requires a divalent metal cation cofactor.

## Reactions among these elements
1. Dihydroxyacetone phosphate + NADH => Glycerol 3-phosphate + NAD; catalyst: Glycerol-3-phosphate dehydrogenase [NAD(+)], cytoplasmic (Gpd1)

## Proteins
Glycerol-3-phosphate dehydrogenase [NAD(+)], cytoplasmic (Gpd1, P13707); Glycerol-3-phosphate dehydrogenase [NAD(+)], cytoplasmic (Gpd1, Q5DTS5); 1-Acyl-sn-glycerol-3-phosphate acyltransferase epsilon (Agpat5, Q9D1E8); 1-acyl-sn-glycerol-3-phosphate acyltransferase epsilon (Agpat5, Q8CGN6); Phosphatidate cytidylyltransferase 2 (Cds2, Q99L43); Phosphatidate cytidylyltransferase 2 (Cds2, Q6NSU1); CDP-diacylglycerol--glycerol-3-phosphate 3-phosphatidyltransferase, mitochondrial (Pgs1, Q8BHF7); CDP-diacylglycerol--glycerol-3-phosphate 3-phosphatidyltransferase, mitochondrial (Pgs1, Q8R4R7); Phosphatidylglycerophosphatase and protein-tyrosine phosphatase 1 (Ptpmt1, Q66GT5); Phosphatidylglycerophosphatase and protein-tyrosine phosphatase 1 (Ptpmt1, Q9D622); Glycerol-3-phosphate acyltransferase; Cardiolipin synthase

## Genes in the diagram
Gpam, Crls1

## Metabolites
Anteisoheneicosanoyl-CoA; Anteisopentadecanoyl-CoA; CDP-DG(a-15:0/a-21:0); Coenzyme A; Cytidine monophosphate; Cytidine triphosphate; Dihydroxyacetone phosphate; Glycerol 3-phosphate; Hydrogen Ion; NAD; NADH; PG(16:0/16:0); Phosphate; Pyrophosphate; Water

## References
PMID 3027100, PMID 3755721, PMID 3015943, PMID 1721057, PMID 16682971, PMID 16141072